CG (cumbof/muODE): phosphopantothenate biosynthesis I
Organism: an organism or community that the file does not name
3 reactions and 1 gene.

1. ATP:pantothenate 4'-phosphotransferase (rxn02128_c0), EC 2.7.1.33
   ATP + Pantetheine => H+ + ADP + Phosphopantetheine  (cytosol)
   Genes: CP102272_1_2305

2. ATP:pantothenate 4'-phosphotransferase (rxn03047_c0), EC 2.7.1.33
   ATP + N-Pantothenoylcysteine => H+ + ADP + (R)-4'-Phosphopantothenoyl-L-cysteine  (cytosol)
   Genes: CP102272_1_2305

3. ATP:pantothenate 4'-phosphotransferase (rxn12510_c0), EC 2.7.1.33
   ATP + PAN => H+ + ADP + 4-phosphopantothenate  (cytosol)
   Genes: CP102272_1_2305